FNEB7-bin-3 (celawson87/reverseEcology): One carbon pool by folate
Organism: an organism or community that the file does not name
10 reactions and 10 genes.
The model file names no subsystems; reactions are grouped by the subsystem or pathway that their identifiers have in BiGG, VMH, KEGG or MetaCyc, so a group may be only a fragment of its pathway.

1. 5-methyltetrahydrofolate:NADP+ oxidoreductase, EC 1.5.1.20
   NADP + 5-Methyltetrahydrofolate <-> NADPH + H+ + 5-10-Methylenetetrahydrofolate  (cytosol)
   Genes: FNEB7-bin-3_CDS_4236

2. 5,10-methylenetetrahydrofolate:NADP+ oxidoreductase, EC 1.5.1.5
   NADP + 5-10-Methylenetetrahydrofolate <-> NADPH + 5-10-Methenyltetrahydrofolate  (cytosol)
   Genes: FNEB7-bin-3_CDS_4005 and FNEB7-bin-3_CDS_4005

3. 5,10-Methenyltetrahydrofolate 5-hydrolase(decyclizing), EC 3.5.4.9
   H2O + 5-10-Methenyltetrahydrofolate <-> H+ + 10-Formyltetrahydrofolate  (cytosol)
   Genes: FNEB7-bin-3_CDS_4005 and FNEB7-bin-3_CDS_4005

4. rxn03005, EC 2.1.2.2
   2 H+ + Tetrahydrofolate + N-Formyl-GAR <-> H2O + 5-10-Methenyltetrahydrofolate + GAR  (cytosol)
   Genes: FNEB7-bin-3_CDS_7418

5. S Aminomethyldihydrolipoylprotein 6S tetrahydrofolate aminomethyltransferase ammonia forming, EC 2.1.2.10
   H2O + 5-10-Methenyltetrahydrofolate <-> H+ + 5-Formyltetrahydrofolate  (cytosol)
   Genes: FNEB7-bin-3_CDS_7418

6. 5-Formyltetrahydrofolate:L-glutamate N-formiminotransferase, EC 2.1.2.5
   L-Glutamate + 5-Formyltetrahydrofolate <-> H+ + Tetrahydrofolate + N-Formyl-L-glutamate  (cytosol)
   Genes: FNEB7-bin-3_CDS_5455 or FNEB7-bin-3_CDS_4790

7. 5,6,7,8-Tetrahydrofolate:NADP+ oxidoreductase, EC 1.5.1.3
   NADP + Tetrahydrofolate <-> NADPH + H+ + Dihydrofolate  (cytosol)
   Genes: FNEB7-bin-3_CDS_6536 or FNEB7-bin-3_CDS_4414 or FNEB7-bin-3_CDS_4520

8. Dihydrofolate:NADP+ oxidoreductase, EC 1.5.1.3
   NADP + Dihydrofolate <-> NADPH + H+ + Folate  (cytosol)
   Genes: FNEB7-bin-3_CDS_4520 or FNEB7-bin-3_CDS_4414 or FNEB7-bin-3_CDS_6536

9. 5-Formyltetrahydrofolate cyclo-ligase (ADP-forming), EC 6.3.3.2
   ATP + 5-Formyltetrahydrofolate -> ADP + Phosphate + 5-10-Methenyltetrahydrofolate  (cytosol)
   Genes: FNEB7-bin-3_CDS_6824 or FNEB7-bin-3_CDS_6005

10. 5-methyltetrahydrofolate:NAD+ oxidoreductase, EC 1.5.1.20
   NAD + 5-Methyltetrahydrofolate <-> NADH + H+ + 5-10-Methylenetetrahydrofolate  (cytosol)
   Genes: FNEB7-bin-3_CDS_4236

Genes: FNEB7-bin-3_CDS_4236, FNEB7-bin-3_CDS_4005, FNEB7-bin-3_CDS_5455, FNEB7-bin-3_CDS_4790, FNEB7-bin-3_CDS_6824, FNEB7-bin-3_CDS_6005, FNEB7-bin-3_CDS_7418, FNEB7-bin-3_CDS_4520, FNEB7-bin-3_CDS_4414, FNEB7-bin-3_CDS_6536